Cysteine and methionine metabolism in Segniliparus rotundus DSM 44985
Subsystem of KBase model GCF_000092825.1, a genome-scale metabolic model of Segniliparus rotundus DSM 44985. It holds 16 reactions and 17 genes.
The model file names no subsystems; reactions are grouped by the subsystem or pathway that their identifiers have in BiGG, VMH, KEGG or MetaCyc, so a group may be only a fragment of its pathway.

1. acetyl-CoA:L-serine O-acetyltransferase, EC 2.3.1.30
   Acetyl-CoA + L-Serine → CoA + O-Acetyl-L-serine  (cytosol)
   Genes: SROT_RS01525

2. O3-acetyl-L-serine:hydrogen-sulfide 2-amino-2-carboxyethyltransferase, EC 2.5.1.47, 2.5.1.65
   H2S + O-Acetyl-L-serine → Acetate + L-Cysteine  (cytosol)
   Genes: SROT_RS01530 and SROT_RS03930 and SROT_RS12200

3. L-Cysteine hydrogen-sulfide-lyase (deaminating; pyruvate-forming), EC 4.1.99.1, 4.4.1.1, 4.4.1.28
   H2O + L-Cysteine → NH3 + Pyruvate + H+ + H2S  (cytosol)
   Genes: SROT_RS10145 and SROT_RS09890

4. O4-succinyl-L-homoserine:hydrogen sulfide S-(3-amino-3-carboxypropyl)transferase, EC 2.5.1.-, 2.5.1.48
   H2S + O-Succinyl-L-homoserine → Succinate + Homocysteine  (cytosol)
   Genes: SROT_RS09440 and SROT_RS08175

5. 5-Methyltetrahydropteroyltri-L-glutamate:L-homocysteine S-methyltransferase, EC 2.1.1.14
   Homocysteine + 5-Methyltetrahydropteroyltri-L-glutamate ⇌ L-Methionine + Tetrahydropteroyltri-L-glutamate  (cytosol)
   Genes: SROT_RS09545 and SROT_RS14430

6. ATP:L-methionine S-adenosyltransferase, EC 2.5.1.6
   H2O + ATP + L-Methionine → Phosphate + PPi + S-Adenosyl-L-methionine + H+  (cytosol)
   Genes: SROT_RS11475

7. S-adenosyl-L-methionine carboxy-lyase [(5-deoxy-5-adenosyl)(3-aminopropyl)methylsulfonium-forming], EC 4.1.1.50
   S-Adenosyl-L-methionine + H+ → CO2 + S-Adenosylmethioninamine  (cytosol)
   Genes: SROT_RS10895

8. S-Adenosylmethioninamine:putrescine 3-aminopropyltransferase, EC 2.5.1.16
   Putrescine + S-Adenosylmethioninamine → H+ + 5-Methylthioadenosine + Spermidine  (cytosol)
   Genes: SROT_RS10900

9. Methylthioadenosine methylthioribohydrolase, EC 3.2.2.16, 3.2.2.9
   H2O + 5-Methylthioadenosine ⇌ Adenine + 5-Methylthio-D-ribose  (cytosol)
   Genes: SROT_RS06405

10. S-Adenosyl-L-homocysteine homocysteinylribohydrolase, EC 3.2.2.9
   H2O + S-Adenosyl-homocysteine ⇌ Adenine + S-Ribosylhomocysteine  (cytosol)
   Genes: SROT_RS06405

11. L-methionine:oxidized-thioredoxin S-oxidoreductase, EC 1.8.4.13, 1.8.4.14
   H2O + L-Methionine + trdox ⇌ L-Methionine S-oxide + trdrd  (cytosol)
   Genes: SROT_RS14840

12. O-acetyl-L-homoserine acetate-lyase (L-homocysteine forming)
   H2S2O3 + O-Acetyl-L-homoserine + trdrd → Acetate + H+ + Sulfite + Homocysteine + trdox  (cytosol)
   Genes: SROT_RS09440 and SROT_RS08175

13. S-Adenosyl-L-homocysteine hydrolase, EC 3.3.1.1
   H2O + S-Adenosyl-homocysteine ⇌ Homocysteine + Adenosine  (cytosol)
   Genes: SROT_RS11100

14. 5-Methyltetrahydrofolate:L-homocysteine S-methyltransferase, EC 2.1.1.13
   Homocysteine + 5-Methyltetrahydrofolate → L-Methionine + Tetrahydrofolate  (cytosol)

15. O-acetyl-L-homoserine:hydrogen sulfide S-(3-amino-3-carboxypropyl)transferase, EC 2.5.1.49, 4.2.99.10
   H2S + O-Acetyl-L-homoserine → Acetate + Homocysteine  (cytosol)
   Genes: SROT_RS09440 and SROT_RS08175

16. Acetyl-CoA:L-homoserine O-acetyltransferase, EC 2.3.1.31
   Acetyl-CoA + L-Homoserine → CoA + O-Acetyl-L-homoserine  (cytosol)
   Genes: SROT_RS09445

Genes: SROT_RS01525, SROT_RS06405, SROT_RS01530, SROT_RS03930, SROT_RS12200, SROT_RS09440, SROT_RS08175, SROT_RS09545, SROT_RS14430, SROT_RS10145, SROT_RS09890, SROT_RS11475, SROT_RS14840, SROT_RS09445, SROT_RS10900, SROT_RS11100, SROT_RS10895